Murein Recycling in an organism or community that the file does not name
Subsystem of SRR9220801.asm1 (Gibbons-Lab/2021_microbiome_course_data), a genome-scale metabolic model of an organism or community that the file does not name. It holds 38 reactions and 47 genes.
The model file names no subsystems; reactions are grouped by the subsystem or pathway that their identifiers have in BiGG, VMH, KEGG or MetaCyc, so a group may be only a fragment of its pathway.

1. D-alanine-D-alanine dipeptidase, EC 3.4.13.22
   D-Alanyl-D-alanine + H2O → 2 D-Alanine  (cytosol)
   Genes: k141_273_33 or k141_9_2

2. Murein D,D-endopeptidase (murein3px4p) (periplasm)
   H2O + Two disacharide linked murein units, tripeptide crosslinked tetrapeptide (A2pm->D-ala) (middle of chain) → Two linked disacharide tetrapeptide and tripeptide murein units (uncrosslinked, middle of chain)  (periplasm)
   Genes: k141_109_54 or k141_154_40 or k141_205_14 or k141_214_43 or k141_273_27 or k141_44_41 or k141_68_19

3. Murein lytic transglycosylase (murein4p3p) (periplasm)
   Two linked disacharide tetrapeptide and tripeptide murein units (uncrosslinked, middle of chain) → N-Acetyl-D-glucosamine(anhydrous)N-Acetylmuramyl-tripeptide + N-Acetyl-D-glucosamine(anhydrous)N-Acetylmuramyl-tetrapeptide  (periplasm)
   Genes: k141_134_19 or k141_245_48 or k141_249_39 or k141_25_39 or k141_286_23 or k141_299_87 or k141_316_63 or k141_67_40

4. N-Acetyl-D-glucosamine(anhydrous)N-Acetylmuramyl-tripeptide amidase (periplasm)
   N-Acetyl-D-glucosamine(anhydrous)N-Acetylmuramyl-tripeptide + H2O → L-alanine-D-glutamate-meso-2,6-diaminoheptanedioate + N-Acetyl-D-glucosamine(anhydrous)N-Acetylmuramic acid  (periplasm)
   Genes: k141_125_9 or k141_288_32 or k141_316_57 or k141_43_35

5. Tripeptide (LalaDgluMdap) transport via ABC system (periplasm)
   L-alanine-D-glutamate-meso-2,6-diaminoheptanedioate [periplasm] + ATP [cytosol] + H2O [cytosol] → L-alanine-D-glutamate-meso-2,6-diaminoheptanedioate [cytosol] + ADP [cytosol] + H+ [cytosol] + Phosphate [cytosol]
   Genes: k141_205_10 or k141_205_11 or k141_205_12 or k141_205_9 or (k141_205_10 and k141_205_11 and k141_205_12 and k141_205_9) or (k141_253_10 and k141_253_6 and k141_253_7 and k141_253_8 and k141_253_9) or (k141_253_10 and k141_253_7 and k141_253_8 and k141_253_9 and k141_48_63)

6. L-alanyl-gamma-D-glutamyl-meso-diaminopimelate hydrolase
   L-alanine-D-glutamate-meso-2,6-diaminoheptanedioate + H2O → Meso-2,6-Diaminoheptanedioate + L-alanine-D-glutamate  (cytosol)
   Genes: k141_48_62

7. L-alanyl-gamma-glutamate epimerase, EC 5.1.1.20
   L-alanine-D-glutamate ⇌ L-alanine-L-glutamate  (cytosol)
   Genes: k141_48_61

8. L-alanyl-gamma-L-glutamate peptidase, EC 3.4.13.18
   L-alanine-L-glutamate + H2O → L-Alanine + L-Glutamate  (cytosol)
   Genes: k141_151_24 or k141_299_24 or k141_63_17

9. UDP-N-acetylmuramate:L-alanyl-gamma-D-glutamyl-meso-diaminopimelate ligase
   L-alanine-D-glutamate-meso-2,6-diaminoheptanedioate + ATP + UDP-N-acetylmuramate → ADP + H+ + Phosphate + UDP-N-acetylmuramoyl-L-alanyl-D-gamma-glutamyl-meso-2,6-diaminopimelate  (cytosol)
   Genes: k141_246_19

10. GlcNAc-anhMurNAc transport in via proton symport (periplasm)
   N-Acetyl-D-glucosamine(anhydrous)N-Acetylmuramic acid [periplasm] + H+ [periplasm] → N-Acetyl-D-glucosamine(anhydrous)N-Acetylmuramic acid [cytosol] + H+ [cytosol]
   Genes: k141_243_11

11. N-Acetyl-D-glucosamine(anhydrous)N-Acetylmuramyl beta -1,4-N-acetylglucosaminidase
   N-Acetyl-D-glucosamine(anhydrous)N-Acetylmuramic acid + H2O → N-Acetyl-D-glucosamine + 1,6-anhydrous-N-Acetylmuramate  (cytosol)
   Genes: k141_245_38 or k141_291_13

12. N-acetylglucosamine kinase, EC 2.7.1.59
   N-Acetyl-D-glucosamine + ATP → N-Acetyl-D-glucosamine 6-phosphate + ADP + H+  (cytosol)
   Genes: k141_245_26

13. 1,6-anhydrous-N-Acetylmuramate kinase
   1,6-anhydrous-N-Acetylmuramate + ATP + H2O → N-acetylmuramate 6-phosphate + ADP + H+  (cytosol)
   Genes: k141_154_55 or k141_154_56

14. GlcNAc-anhMurNAc tripeptide transport in via proton symport (periplasm)
   N-Acetyl-D-glucosamine(anhydrous)N-Acetylmuramyl-tripeptide [periplasm] + H+ [periplasm] → N-Acetyl-D-glucosamine(anhydrous)N-Acetylmuramyl-tripeptide [cytosol] + H+ [cytosol]
   Genes: k141_243_11

15. N-Acetyl-D-glucosamine(anhydrous)N-Acetylmuramyl-tripeptide amidase
   N-Acetyl-D-glucosamine(anhydrous)N-Acetylmuramyl-tripeptide + H2O → L-alanine-D-glutamate-meso-2,6-diaminoheptanedioate + N-Acetyl-D-glucosamine(anhydrous)N-Acetylmuramic acid  (cytosol)
   Genes: k141_184_4 or k141_316_57

16. N-Acetyl-D-glucosamine(anhydrous)N-Acetylmuramyl-tripeptide beta -1,4-N-acetylglucosaminidase
   N-Acetyl-D-glucosamine(anhydrous)N-Acetylmuramyl-tripeptide + H2O → N-Acetyl-D-glucosamine + 1,6-anhydrous-N-Acetylmuramyl-tripeptide  (cytosol)
   Genes: k141_245_38 or k141_291_13

17. Anhydrous-N-Acetylmuramyl-tripeptide amidase
   1,6-anhydrous-N-Acetylmuramyl-tripeptide + H2O → L-alanine-D-glutamate-meso-2,6-diaminoheptanedioate + 1,6-anhydrous-N-Acetylmuramate  (cytosol)
   Genes: k141_184_4 or k141_316_57

18. N-Acetyl-D-glucosamine(anhydrous)N-Acetylmuramyl-tetrapeptide amidase (periplasm)
   N-Acetyl-D-glucosamine(anhydrous)N-Acetylmuramyl-tetrapeptide + H2O → L-alanine-D-glutamate-meso-2,6-diaminoheptanedioate-D-alanine + N-Acetyl-D-glucosamine(anhydrous)N-Acetylmuramic acid  (periplasm)
   Genes: k141_125_9 or k141_288_32 or k141_316_57 or k141_43_35

19. Tetrapeptide L,D-carboxypeptidase (periplasm)
   L-alanine-D-glutamate-meso-2,6-diaminoheptanedioate-D-alanine + H2O → L-alanine-D-glutamate-meso-2,6-diaminoheptanedioate + D-Alanine  (periplasm)
   Genes: k141_205_14

20. Tetrapeptide (LalaDgluMdapDala) transport via ABC system (periplasm)
   L-alanine-D-glutamate-meso-2,6-diaminoheptanedioate-D-alanine [periplasm] + ATP [cytosol] + H2O [cytosol] → L-alanine-D-glutamate-meso-2,6-diaminoheptanedioate-D-alanine [cytosol] + ADP [cytosol] + H+ [cytosol] + Phosphate [cytosol]
   Genes: k141_205_10 or k141_205_11 or k141_205_12 or k141_205_9 or (k141_205_10 and k141_205_11 and k141_205_12 and k141_205_9) or (k141_253_10 and k141_253_7 and k141_253_8 and k141_253_9) or (k141_253_10 and k141_253_6 and k141_253_7 and k141_253_8 and k141_253_9)

21. Tetrapeptide L,D-carboxypeptidase
   L-alanine-D-glutamate-meso-2,6-diaminoheptanedioate-D-alanine + H2O → L-alanine-D-glutamate-meso-2,6-diaminoheptanedioate + D-Alanine  (cytosol)
   Genes: k141_286_22

22. UDP-N-acetylmuramate:L-alanyl-gamma-D-glutamyl-meso-diaminopimelate-D-alanine ligase
   L-alanine-D-glutamate-meso-2,6-diaminoheptanedioate-D-alanine + ATP + UDP-N-acetylmuramate → ADP + H+ + Phosphate + UDP-N-acetylmuramoyl-L-alanyl-D-gamma-glutamyl-meso-2,6-diaminopimelate-D-alanine  (cytosol)
   Genes: k141_246_19

23. UDP-N-acetylmuramoyl-L-alanyl-D-gamma-glutamyl-meso-2,6-diaminopimelate-D-alanine L,D-carboxypeptidase
   H2O + UDP-N-acetylmuramoyl-L-alanyl-D-gamma-glutamyl-meso-2,6-diaminopimelate-D-alanine → D-Alanine + UDP-N-acetylmuramoyl-L-alanyl-D-gamma-glutamyl-meso-2,6-diaminopimelate  (cytosol)
   Genes: k141_286_22

24. N-Acetyl-D-glucosamine(anhydrous)N-Acetylmuramyl-tetrapeptide L,D-carboxypeptidase (periplasmic)
   N-Acetyl-D-glucosamine(anhydrous)N-Acetylmuramyl-tetrapeptide + H2O → D-Alanine + N-Acetyl-D-glucosamine(anhydrous)N-Acetylmuramyl-tripeptide  (periplasm)
   Genes: k141_205_14

25. GlcNAc-anhMurNAc tetrapeptide transport in via proton symport (periplasm)
   N-Acetyl-D-glucosamine(anhydrous)N-Acetylmuramyl-tetrapeptide [periplasm] + H+ [periplasm] → N-Acetyl-D-glucosamine(anhydrous)N-Acetylmuramyl-tetrapeptide [cytosol] + H+ [cytosol]
   Genes: k141_243_11

26. N-Acetyl-D-glucosamine(anhydrous)N-Acetylmuramyl-tetrapeptide amidase
   N-Acetyl-D-glucosamine(anhydrous)N-Acetylmuramyl-tetrapeptide + H2O → L-alanine-D-glutamate-meso-2,6-diaminoheptanedioate-D-alanine + N-Acetyl-D-glucosamine(anhydrous)N-Acetylmuramic acid  (cytosol)
   Genes: k141_184_4 or k141_316_57

27. N-Acetyl-D-glucosamine(anhydrous)N-Acetylmuramyl-tetrapeptide L,D-carboxypeptidase
   N-Acetyl-D-glucosamine(anhydrous)N-Acetylmuramyl-tetrapeptide + H2O → D-Alanine + N-Acetyl-D-glucosamine(anhydrous)N-Acetylmuramyl-tripeptide  (cytosol)
   Genes: k141_286_22

28. N-Acetyl-D-glucosamine(anhydrous)N-Acetylmuramyl-tetrapeptide beta -1,4-N-acetylglucosaminidase
   N-Acetyl-D-glucosamine(anhydrous)N-Acetylmuramyl-tetrapeptide + H2O → N-Acetyl-D-glucosamine + 1,6-anhydrous-N-Acetylmuramyl-tetrapeptide  (cytosol)
   Genes: k141_245_38 or k141_291_13

29. Anhydrous-N-Acetylmuramyl-tetrapeptide amidase
   1,6-anhydrous-N-Acetylmuramyl-tetrapeptide + H2O → L-alanine-D-glutamate-meso-2,6-diaminoheptanedioate-D-alanine + 1,6-anhydrous-N-Acetylmuramate  (cytosol)
   Genes: k141_184_4 or k141_316_57

30. Anhydrous-N-Acetylmuramyl-tetrapeptide L,D-carboxypeptidase
   1,6-anhydrous-N-Acetylmuramyl-tetrapeptide + H2O → D-Alanine + 1,6-anhydrous-N-Acetylmuramyl-tripeptide  (cytosol)
   Genes: k141_286_22

31. Murein D,D-endopeptidase (murein5px4p) (periplasm)
   H2O + Two disacharide linked murein units, pentapeptide crosslinked tetrapeptide (A2pm->D-ala) (middle of chain) → Two linked disacharide pentapeptide and tetrapeptide murein units (uncrosslinked, middle of chain)  (periplasm)
   Genes: k141_109_54 or k141_154_40 or k141_205_14 or k141_214_43 or k141_273_27 or k141_44_41 or k141_68_19

32. Murein D,D-endopeptidase (murein4px4px4p) (periplasm)
   H2O + Three disacharide linked murein units (tetrapeptide crosslinked tetrapeptide (A2pm->D-ala) & tetrapeptide corsslinked tetrapeptide (A2pm->D-ala)) (middle of chain) → Three disacharide linked murein units (tetrapeptide crosslinked tetrapeptide (A2pm->D-ala), one uncrosslinked tetrapaptide) (middle of chain)  (periplasm)
   Genes: k141_109_54 or k141_154_40 or k141_205_14 or k141_214_43 or k141_273_27 or k141_44_41 or k141_68_19

33. Murein lytic transglycosylase (murein4px4p4p) (periplasm)
   Three disacharide linked murein units (tetrapeptide crosslinked tetrapeptide (A2pm->D-ala), one uncrosslinked tetrapaptide) (middle of chain) → N-Acetyl-D-glucosamine(anhydrous)N-Acetylmuramyl-tetrapeptide + Two disacharide linked murein units, tetrapeptide corsslinked tetrapeptide (A2pm->D-ala) (middle of chain)  (periplasm)
   Genes: k141_134_19 or k141_245_48 or k141_249_39 or k141_25_39 or k141_286_23 or k141_299_87 or k141_316_63 or k141_67_40

34. Murein D,D-endopeptidase (murein4px4p) (periplasm)
   H2O + Two disacharide linked murein units, tetrapeptide corsslinked tetrapeptide (A2pm->D-ala) (middle of chain) → Two linked disacharide tetrapeptide murein units (uncrosslinked, middle of chain)  (periplasm)
   Genes: k141_109_54 or k141_154_40 or k141_205_14 or k141_214_43 or k141_273_27 or k141_44_41 or k141_68_19

35. Murein lytic transglycosylase (murein4p4p) (periplasm)
   Two linked disacharide tetrapeptide murein units (uncrosslinked, middle of chain) → 2 N-Acetyl-D-glucosamine(anhydrous)N-Acetylmuramyl-tetrapeptide  (periplasm)
   Genes: k141_134_19 or k141_245_48 or k141_249_39 or k141_25_39 or k141_286_23 or k141_299_87 or k141_316_63 or k141_67_40

36. Murein L,D-endopeptidase (murein3px3p) (periplasm)
   H2O + Two disacharide linked murein units, tripeptide crosslinked tripeptide (A2pm->A2pm) (middle of chain) → Two linked disacharide tripeptide murein units (uncrosslinked, middle of chain)  (periplasm)
   Genes: k141_109_54 or k141_138_37 or k141_214_43 or k141_76_72

37. Murein lytic transglycosylase (murein3p3p) (periplasm)
   Two linked disacharide tripeptide murein units (uncrosslinked, middle of chain) → 2 N-Acetyl-D-glucosamine(anhydrous)N-Acetylmuramyl-tripeptide  (periplasm)
   Genes: k141_134_19 or k141_245_48 or k141_249_39 or k141_25_39 or k141_286_23 or k141_299_87 or k141_316_63 or k141_67_40

38. Murein L,D-endopeptidase (murein5px3p) (periplasm)
   H2O + Two disacharide linked murein units, pentapeptide corsslinked tripeptide (A2pm->A2pm) (middle of chain) → Two linked disacharide pentapeptide and tripeptide murein units (uncrosslinked, middle of chain)  (periplasm)
   Genes: k141_109_54 or k141_138_37 or k141_214_43 or k141_76_72